Limonene and pinene degradation in Anaerococcus hydrogenalis
Subsystem of 33029.14 (emmamglass/ProbioticsAndWomensHealth), a genome-scale metabolic model of Anaerococcus hydrogenalis. It holds 4 reactions and 4 genes.
The model file names no subsystems; reactions are grouped by the subsystem or pathway that their identifiers have in BiGG, VMH, KEGG or MetaCyc, so a group may be only a fragment of its pathway.
Gene identifiers with a prefix, such as apr:Apre_0503, appear to be sequence matches in KEGG and can belong to other species.

1. Aldehyde:NAD+ oxidoreductase (rxn04234_c), EC 1.2.1.3
   Perillaldehyde + H2O + NAD ⇌ Perillic acid + NADH + 2 H+  (cytosol)
   Genes: apr:Apre_0503

2. 4-isopropenyl-7-methyloxepan-2-one lactonohydrolase (rxn14136_c), EC 3.1.1.83
   (4S,7R)-4-Isopropenyl-7-methyl-2-oxo-oxepanone + H2O → (3S)-6-Hydroxy-3-isopropenyl-heptanoate + H+  (cytosol)
   Genes: lmoi:VV02_08280 or lmoi:VV02_16325

3. cis-2-Methyl-5-isopropylhexa-2,5-dienoyl-CoA hydro-lyase (rxn04274_c), EC 4.2.1.17
   cis-2-Methyl-5-isopropylhexa-2,5-dienoyl-CoA + H2O ⇌ 3-Hydroxy-2,6-dimethyl-5-methylene-heptanoyl-CoA  (cytosol)
   Genes: spor:SporoP33_05790

4. trans-2-Methyl-5-isopropylhexa-2,5-dienoyl-CoA hydro-lyase (rxn04275_c), EC 4.2.1.17
   trans-2-Methyl-5-isopropylhexa-2,5-dienoyl-CoA + H2O ⇌ 3-Hydroxy-2,6-dimethyl-5-methylene-heptanoyl-CoA  (cytosol)
   Genes: spor:SporoP33_05790

Genes: apr:Apre_0503, lmoi:VV02_08280, lmoi:VV02_16325, spor:SporoP33_05790